One subsystem of AGORA2 Lactobacillus crispatus FB049 03, a genome-scale metabolic model of Lactobacillus crispatus FB049 03, version 2.01: 137 reactions and 125 genes.
Reactions are grouped by the subsystem they have in other AGORA2 strains.

- ATP + H2O => ADP + H+ + phosphate in the cytoplasm. Demand for ATP, Cytosolic, no gene assigned.
- => DNA replication in the cytoplasm. DNA replication, encoded by (WP_005719718.1 or HMPREF9250_RS04625) and (HMPREF9250_RS05415 or E6A57_RS05135 [WP_005720168.1]) and HMPREF9250_RS03610 and HMPREF9250_RS02080 and (HMPREF9250_RS07695 or HMPREF9250_RS05375) and HMPREF9250_RS03730 and (HMPREF9250_RS11435 or WP_005729268.1) and (HMPREF9250_RS09150 or HMPREF9250_RS05445) and (HMPREF9250_RS11450 or ssb [WP_013085589.1] or WP_005721454.1 or HMPREF9250_RS06915) and HMPREF9250_RS02840 and HMPREF9250_RS11415 and HMPREF9250_RS04865 and (WP_005720234.1 or HMPREF9250_RS05230) and HMPREF9250_RS00490 and (HMPREF9250_RS04090 or HMPREF9250_RS06835) and HMPREF9250_RS04860 and (HMPREF9250_RS11440 or WP_005721040.1) and unknown gene and HMPREF9250_RS11420 and HMPREF9250_RS02800 and HMPREF9250_RS02085 and unknown gene and HMPREF9250_RS05410.
- => Protein biosynthesis in the cytoplasm. Protein biosynthesis, encoded by HMPREF9250_RS09505 and HMPREF9250_RS09400 and HMPREF9250_RS04585 and HMPREF9250_RS00620 and HMPREF9250_RS00480 and HMPREF9250_RS02070 and HMPREF9250_RS02870 and HMPREF9250_RS09450 and HMPREF9250_RS09495 and HMPREF9250_RS02945 and HMPREF9250_RS09475 and HMPREF9250_RS09360 and HMPREF9250_RS07445 and HMPREF9250_RS09965 and HMPREF9250_RS09945 and HMPREF9250_RS09485 and HMPREF9250_RS05805 and HMPREF9250_RS09520 and HMPREF9250_RS00730 and HMPREF9250_RS09385 and HMPREF9250_RS07595 and HMPREF9250_RS03870 and HMPREF9250_RS06520 and HMPREF9250_RS02865 and HMPREF9250_RS09510 and unknown gene and HMPREF9250_RS09500 and HMPREF9250_RS09445 and HMPREF9250_RS09440 and HMPREF9250_RS03540 and HMPREF9250_RS09470 and HMPREF9250_RS09405 and HMPREF9250_RS09595 and HMPREF9250_RS11455 and (WP_005723146.1 or HMPREF9250_RS03615) and HMPREF9250_RS07600 and HMPREF9250_RS11180 and (HMPREF9250_RS09455 or HMPREF9250_RS01060) and HMPREF9250_RS05725 and HMPREF9250_RS03535 and HMPREF9250_RS09545 and HMPREF9250_RS09425 and HMPREF9250_RS09540 and HMPREF9250_RS03655 and HMPREF9250_RS07450 and HMPREF9250_RS09270 and HMPREF9250_RS02635 and HMPREF9250_RS09435 and HMPREF9250_RS02060 and HMPREF9250_RS09680 and HMPREF9250_RS09430 and HMPREF9250_RS04755 and HMPREF9250_RS09525 and HMPREF9250_RS04615 and HMPREF9250_RS00805 and HMPREF9250_RS11445 and HMPREF9250_RS09490 and HMPREF9250_RS03785 and HMPREF9250_RS00485 and HMPREF9250_RS09355 and HMPREF9250_RS03800 and HMPREF9250_RS02890 and HMPREF9250_RS07725 and HMPREF9250_RS11410 and HMPREF9250_RS09395 and (WP_005728171.1 or HMPREF9250_RS09615) and HMPREF9250_RS02940 and HMPREF9250_RS02065 and HMPREF9250_RS09480 and HMPREF9250_RS05810 and HMPREF9250_RS09465 and HMPREF9250_RS04620 and HMPREF9250_RS09515 and HMPREF9250_RS06430 and HMPREF9250_RS10060 and HMPREF9250_RS06840 and HMPREF9250_RS09460.
- => RNA transcription in the cytoplasm. RNA transcription, encoded by (HMPREF9250_RS04630 or rpoD [WP_005719716.1]) and HMPREF9250_RS05280 and (HMPREF9250_RS03725 or rnc [WP_005728467.1]) and HMPREF9250_RS09390 and HMPREF9250_RS09560 and HMPREF9250_RS10650 and HMPREF9250_RS09555 and HMPREF9250_RS10645 and (HMPREF9250_RS11405 or rnpA [WP_005726675.1]) and unknown gene and HMPREF9250_RS03920 and unknown gene and HMPREF9250_RS03795.
Boundary reactions, cytoplasm, leaves the system: 2-(Hydroxymethyl)phenol; 4-Hydroxy-benzyl alcohol; 5-deoxyribose; Hydroquinone; Sodium; KDO(2)-lipid IV(A) with laurate; teichuronic acid (GlcA + GalNac, 45 repeating unit).
Boundary reactions, cytoplasm, both ways: 4,5-dihydroxy-2,3-pentanedione; Produced biomass; Peptidoglycan polymer (n-1 subunits).
Boundary reactions, extracellular, both ways: 4-Amino-5-hydroxymethyl-2-methylpyrimidine; 4-hydroxybenzoate; 7-Aminoclonazepam; chenodeoxycholate; Acetate; Acetaldehyde; 2-Oxoglutarate; D-alanine; L-alanine; L-alanyl-L-aspartate; L-alanyl-L-glutamine; L-alanyl-L-glutamate; L-alanylglycine; L-alanyl-L-histidine; L-alanyl-L-leucine; L-alanyl-L-threonine; 7-Amino Nitrozepam; L-arabinose; Arbutin; L-arginine; arsenite; arsenate; calcium(2+); Cadmium; cellobiose; L-cysteinylglycine; Chloramphenicol; Cholate; Chloride; Carbon dioxide; Co2+; Cu2+; Clonazepam; deoxycholic acid; Dextrin; glycochenodeoxycholate; 1,4-Dihydroxy-2-naphthoate; Ethanol; Fe3+; Folate; D-Fructose; D-Galactose; glycocholate; D-glucose; L-glutamine; Glycine; Glycyl-L-asparagine; Glycyl-L-aspartate; Glycerol; Glycerol 3-phosphate; Gly-Cys; Glycyl-L-glutamine; Glycyl-L-glutamate; Glycylleucine; Glycyl-L-methionine; Glycylphenylalanine; Glycylproline; Glycyl-L-tyrosine; proton; Water; Hg2+; L-histidine; Hypoxanthine; L-isoleucine; potassium; D-lactate; L-lactate; Lactulose; Lactose; L-leucine; L-lysine; L-malate; Maltose; Maltohexaose; maltotriose; D-Mannose; mannotriose (beta-1,4); D-Methionine; L-methionine; L-methionyl-L-alanine; L-methionine-R-sulfoxide; L-Methionine Sulfoxide; magnesium; Mn2+; D-Mannitol; Menaquinone 7; Sodium; Nicotinate; Nitrosochloramphenicol; Ammonium; Nitrazepam, Benzalin, Neozepam; O2; Lead; L-phenylalanine; Protoheme; hydrogenphosphate; (R)-Pantothenate; L-proline; Putrescine; Pyridoxine; Ubiquinone-8; Riboflavin; Salicin; D-serine; L-serine; Siroheme; sulfate; Spermidine; Stachyose; Succinate; Sucrose; Taurine; taurocholate; taurochenodeoxycholate; Taurodeoxycholic acid; Thiamin; Trehalose; L-tryptophan; L-tyrosine; uracil; L-valine; Xanthine; Zinc.

Subsystem: Exchange/demand reaction